A KEGG organism pathway
Organism: Sinorhizobium fredii NGR234 (Prokaryotes > Bacteria > Alphaproteobacteria > Sinorhizobium)
Derived from the reference map by orthology, which does not show that the pathway is active here.

[Genes]
NGR_c31790: predicted (Di)nucleoside polyphosphate hydrolase [K08311; EC 3.6.1.-]
NGR_c11120: ribonuclease E [K08300; EC 3.1.26.12]
NGR_c12800: enolase [K01689; EC 4.2.1.11]
NGR_c35730: polyribonucleotide nucleotidyltransferase [K00962; EC 2.7.7.8]
rhlE (NGR_c24030): dead-box ATP-dependent RNA helicase [K11927; EC 5.6.2.7]
NGR_c10850: exoribonuclease [K12573; EC 3.1.13.1]
NGR_c00660: DEAD/DEAH box protein, ATP-dependent RNA helicase [K05592; EC 5.6.2.7]
recQ (NGR_c22710): ATP-dependent DNA helicase RecQ [K03654; EC 5.6.2.4]
rho (NGR_c33470): transcription termination factor Rho [K03628]
NGR_c10650: metal dependent hydrolase [K12574; EC 3.1.-.-]
dnaK2 (NGR_c35070): chaperone protein DnaK [K04043]
dnaK1 (NGR_b00780): chaperone protein DnaK [K04043]
groEL1 (NGR_c04080): 60 kDa chaperonin 2 [K04077; EC 5.6.1.7]
groEL2 (NGR_c09450): 60 kDa chaperonin 2 [K04077; EC 5.6.1.7]
groEL4 (NGR_b05820): 60 kDa chaperonin 2 [K04077; EC 5.6.1.7]
groEL3 (NGR_b05100): 60 kDa chaperonin 2 [K04077; EC 5.6.1.7]
NGR_c13010: protein Hfq [K03666]
NGR_c09360: polyphosphate kinase [K00937; EC 2.7.4.1]
NGR_c01420: conserved hypothetical protein contains a predicted polyphosphate kinase 2 domain [K22468; EC 2.7.4.34]
NGR_b14470: probable regulatory protein [K22468; EC 2.7.4.34]
NGR_c18720: probable regulatory protein [K22468; EC 2.7.4.34]
NGR_c23320: polyA polymerase family protein [K00970; EC 2.7.7.19]

The pathway described above: RNA degradation - Sinorhizobium fredii NGR234
KEGG pathway rhi03018
Class: Genetic Information Processing > Folding, sorting and degradation
